# Cardiolipin Biosynthesis CL(14:0/16:1(9Z)/16:1(9Z)/20:1(13Z)) (SMP0008312, PW009170)

Organism: Saccharomyces cerevisiae
Category: Metabolic

## Description
The biosynthesis of cardiolipin (CL) begins in the endoplasmic reticulum. Glycerone phosphate interacts with an NADPH resulting in the release of NADP and glycerol 3-phosphate. Glycerol 3-phosphate reacts with glycerol-3-phosphate O-acyltransferase resulting in the release of 1-acyl-sn-glycerol 3-phosphate (lysophosphatidic acid or LysoPA). The resulting compound reacts with an acyl-CoA via lysophosphatidate acyltransferase, resulting in the release of a phosphatidic acid (PA or 1,2-diacyl-sn-glycerol 3-phosphate). Phosphatidic acid is transported to the mitochondrial outer membrane. Once in, it gets transported into the mitochondrial inner membrane. The phosphatidic acid reacts with cytidine triphosphate through a phosphatidate cytidyltransferase resulting in the release of a CDP-diacylglycerol (CDP-DG). The resulting compound reacts with a glycerol 3-phosphate through a CDP-diacylglycerol-glycerol-3-phosphate 3-phosphatidyltransferase resulting in the release of cytidine monophosphate and phosphatidylglycerophosphate (PGP). PGP reacts with phosphatidylglycerophosphatase GEP4 resulting in the release of phosphatidylglycerol (PG). PG reacts with a CDP-DG through a cardiolipin synthase resulting in the release of CL and cytidine monophosphate. Cardiolipin remodelling begins with the removal of an acyl chain to form 1-monolysocardiolipin (1-MLCL) via the lipase Cld1p. This is followed by the enzyme Taz1p transferring an acyl chain from a phospholipid (e.g. phosphatidylcholine) to reform cardiolipin.

## Reactions
1. Hydrogen Ion + Glycerone phosphate + NADPH => NADP + Glycerol 3-phosphate
2. (2E)-Hexadecenoyl-CoA + Glycerol 3-phosphate => Coenzyme A + 1-palmitoylglycerol 3-phosphate; catalyst: Glycerol-3-phosphate O-acyltransferase (GPT2, SCT1)
3. Palmityl-CoA + 1-palmitoylglycerol 3-phosphate => Coenzyme A + PA(14:0/16:1(9Z)); catalyst: oleoyl-CoA: lysophosphatidate acyltransferase (LOA1, ALE1, TGL4, SLC1, TGL5)
4. Transport: PA(14:0/16:1(9Z)) [Mitochondrial Outer Membrane] => PA(14:0/16:1(9Z)) [Inner Membrane]; transporter: Ups1/Mdm35p heterodimer (UPS1, MDM35)
5. Transport: PA(14:0/16:1(9Z)) [Endoplasmic Reticulum] => PA(14:0/16:1(9Z)) [Mitochondrial Outer Membrane]; transporter: ERMES COMPLEX (MMM1, MDM12, MDM10, MDM34)
6. Cytidine triphosphate + Hydrogen Ion + PA(14:0/16:1(9Z)) => CDP-DG(14:0/16:1(9Z)) + Pyrophosphate; catalyst: Phosphatidate cytidylyltransferase (CDS1, TAM41); EC 2.7.7.41
7. CDP-DG(14:0/16:1(9Z)) + Glycerol 3-phosphate => Cytidine monophosphate + PGP(14:0/16:1(9Z)) + Hydrogen Ion; catalyst: CDP-diacylglycerol--glycerol-3-phosphate 3-phosphatidyltransferase (PGS1); EC 2.7.8.5
8. Water + PGP(14:0/16:1(9Z)) => PG(14:0/16:1(9Z)) + Phosphate; catalyst: Phosphatidylglycerophosphatase GEP4, mitochondrial (GEP4); EC 3.1.3.27
9. PG(14:0/16:1(9Z)) + CDP-DG(16:1(9Z)/20:1(13Z)) => Cytidine monophosphate + Hydrogen Ion + CL(14:0/16:1(9Z)/16:1(9Z)/20:1(13Z)); catalyst: Cardiolipin synthase (CMP-forming) (CRD1); EC 2.7.8.41
10. CL(14:0/16:1(9Z)/16:1(9Z)/20:1(13Z)) => CL(14:0/16:1(9Z)/16:1(9Z)/20:1(13Z)) (the change is not specified)
11. CL(14:0/16:1(9Z)/16:1(9Z)/20:1(13Z)) => 1-MLCL(0:0/14:0/16:1(9Z)/16:1(9Z)); catalyst: lipase Cldp1 (CENPK1137D_3078)
12. 1-MLCL(0:0/14:0/16:1(9Z)/16:1(9Z)) => 2-MLCL(14:0/16:1(9Z)/16:1(9Z)/0:0)
13. 2-MLCL(14:0/16:1(9Z)/16:1(9Z)/0:0) => 2-MLCL(14:0/16:1(9Z)/16:1(9Z)/0:0) (the change is not specified)
14. 2-MLCL(14:0/16:1(9Z)/16:1(9Z)/0:0) => CL(14:0/16:1(9Z)/16:1(9Z)/20:1(13Z)); catalyst: transacylase Taz1p (CENPK1137D_1833)

## Proteins
Glycerol-3-phosphate O-acyltransferase 2 (GPT2, P36148); Glycerol-3-phosphate O-acyltransferase 1 (SCT1, P32784); acyl-CoA:lyso-phospholipid acyltransferase (ALE1, Q08548); Probable 1-acyl-sn-glycerol-3-phosphate acyltransferase (SLC1, P33333); Lipase 4 (TGL4, P36165); Lysophosphatidic acid:oleoyl-CoA acyltransferase 1 (LOA1, Q06508); Lipase 5 (TGL5, Q12043); CDP-diacylglycerol--glycerol-3-phosphate 3-phosphatidyltransferase (PGS1, P25578); Phosphatidate cytidylyltransferase, mitochondrial (TAM41, P53230); Phosphatidylglycerophosphatase GEP4, mitochondrial (GEP4, P38812); Protein UPS1, mitochondrial (UPS1, Q05776); Mitochondrial distribution and morphology protein 34 (MDM34, P53083); Phosphatidate cytidylyltransferase (CDS1, P38221); Mitochondrial distribution and morphology protein 35 (MDM35, O60200); Maintenance of mitochondrial morphology protein 1 (MMM1, P41800); Mitochondrial distribution and morphology protein 10 (MDM10, P18409); Mitochondrial distribution and morphology protein 12 (MDM12, Q92328); Cardiolipin synthase (CMP-forming) (CRD1, Q07560); lipase Cldp1 (CENPK1137D_3078, N1P9W4); transacylase Taz1p (CENPK1137D_1833, N1NWI7)

## Metabolites
(2E)-Hexadecenoyl-CoA; 1-MLCL(0:0/14:0/16:1(9Z)/16:1(9Z)); 1-palmitoylglycerol 3-phosphate; 2-MLCL(14:0/16:1(9Z)/16:1(9Z)/0:0); CDP-DG(14:0/16:1(9Z)); CDP-DG(16:1(9Z)/20:1(13Z)); CL(14:0/16:1(9Z)/16:1(9Z)/20:1(13Z)); Coenzyme A; Cytidine monophosphate; Cytidine triphosphate; Glycerol 3-phosphate; Glycerone phosphate; Hydrogen Ion; NADP; NADPH; PA(14:0/16:1(9Z)); PG(14:0/16:1(9Z)); PGP(14:0/16:1(9Z)); Palmityl-CoA; Phosphate; Pyrophosphate; Water